ArabidopsisCoreModel (SysBioInra/RBApy): proline synthesis
Organism: Arabidopsis thaliana
13 reactions and 7 genes.

reaction | equation | compartment | EC | gene rule | PMID
Glu kinase | ATP + Glutamate => ADP + Glutamate 5-phosphate | cytosol | 2.7.2.11 | P5CS1 [AT2G39800] or P5CS2 [AT3G55610] | -
GluSeA dehydrogenase | NADPH + Glutamate 5-phosphate => Orthophosphate + NADP+ + Glutamate 5-semialdehyde | cytosol | 1.2.1.41 | P5CS2 [AT3G55610] or P5CS1 [AT2G39800] | -
spontaneous | Glutamate 5-semialdehyde => H+, proton + H2O, water + 1-Pyrroline-5-carboxylate | cytosol | - | - | -
P5C reductase | H+, proton + NADH + 1-Pyrroline-5-carboxylate => NAD+ + Proline | cytosol | 1.5.1.2 | P5CR [AT5G14800] | -
Glu kinase | ATP + Glutamate => ADP + Glutamate 5-phosphate | chloroplast | 2.7.2.11 | P5CS1 [AT2G39800] or P5CS2 [AT3G55610] | -
GluSeA dehydrogenase | H+, proton + NADPH + Glutamate 5-phosphate => NADP+ + Orthophosphate + Glutamate 5-semialdehyde | chloroplast | 1.2.1.41 | P5CS2 [AT3G55610] or P5CS1 [AT2G39800] | -
spontaneous | Glutamate 5-semialdehyde => H2O, water + H+, proton + 1-Pyrroline-5-carboxylate | chloroplast | - | - | -
Arginase_m | H+, proton + H2O, water + Arginine => Ornithine + Urea | mitochondrion | 3.5.3.1 | ARGAH1 [AT4G08900] or ARGAH2 [AT4G08870] | -
Orn aminotransferase | alpha-Ketoglutarate, 2-Oxoglutarate + Ornithine <=> Glutamate + Glutamate 5-semialdehyde | mitochondrion | 2.6.1.13 | DELTA-OAT [AT5G46180] | -
spontaneous | Glutamate 5-semialdehyde => H+, proton + H2O, water + 1-Pyrroline-5-carboxylate | mitochondrion | - | - | -
Urease_m | H+, proton + H2O, water + Urea => CO2, carbon dioxide + 2 Ammonia | mitochondrion | 3.5.1.5 | URE [AT1G67550] | -
GluSeA dehydrogenase | H+, proton + NADPH + Glutamate 5-phosphate => Orthophosphate + NADP+ + Glutamate 5-semialdehyde | mitochondrion | 1.2.1.41 | P5CS2 [AT3G55610] or P5CS1 [AT2G39800] | -
Glu kinase | ATP + Glutamate => ADP + Glutamate 5-phosphate | mitochondrion | 2.7.2.11 | P5CS1 [AT2G39800] or P5CS2 [AT3G55610] | -